Glycolysis / Gluconeogenesis in an organism or community that the file does not name
Subsystem of S64_minglc_871_04-11-2021 (andreas-wagner-uzh/community-assembly-2022), a genome-scale metabolic model of an organism or community that the file does not name. It holds 8 reactions.
The model file names no subsystems; reactions are grouped by the subsystem or pathway that their identifiers have in BiGG, VMH, KEGG or MetaCyc, so a group may be only a fragment of its pathway.

1. RXN-6182 (R02740)
   6-O-phosphonato-alpha-D-glucopyranose <=> 6-O-phosphonato-beta-D-fructofuranose  (cytosol)

2. D-Glyceraldehyde-3-phosphate:NAD+ oxidoreductase(phosphorylating) (R01061)
   NADH + H+ + 1,3-Bisphospho-D-glycerate => NAD + Phosphate + Glyceraldehyde3-phosphate  (cytosol)

3. Arbutin 6-phosphate glucohydrolase (R05133)
   H2O + arbt6p => Quinol + beta-D-Glucose 6-phosphate  (cytosol)

4. alcohol dehydrogenase, forward rxn (ethanol -> acetaldehyde) (R05198)
   Pyrroloquinoline-quinone + etoh <=> Acetaldehyde + PQQH2  (cytosol)

5. Ethanol:NADP+ oxidoreductase (R00746)
   NADP + etoh <=> NADPH + H+ + Acetaldehyde  (cytosol)

6. rxn00544 (R00755)
   2-Hydroxyethyl-ThPP => TPP + Acetaldehyde  (cytosol)

7. D-fructose 1,6-diphosphatase (R04780)
   H2O + 1,6-di-O-phosphonato-beta-D-fructofuranose => Phosphate + 6-O-phosphonato-beta-D-fructofuranose  (cytosol)

8. 3-Phospho-D-glycerate 1,2-phosphomutase (R01516)
   H2O + DPG <=> Phosphate + 3pg  (cytosol)